ModelinRefCondition_udpgal_c (bgoli/cbmpy-dev): Threonine and Lysine Metabolism
Organism: an organism or community that the file does not name
10 reactions.
The model file names no subsystems; reactions are grouped by the subsystem or pathway that their identifiers have in BiGG, VMH, KEGG or MetaCyc, so a group may be only a fragment of its pathway.

reaction | equation | compartment | EC | gene rule | PMID
HSK: homoserine kinase | ATP + L-Homoserine -> ADP + H+ + O-Phospho-L-homoserine | cytosol | 2.7.1.39 | - | -
THRS: threonine synthase | H2O + O-Phospho-L-homoserine -> Phosphate + L-Threonine | cytosol | 4.2.3.1 | - | -
SDPDS: succinyl-diaminopimelate desuccinylase | H2O + N-Succinyl-LL-2,6-diaminoheptanedioate -> LL-2,6-Diaminoheptanedioate + Succinate | cytosol | 3.5.1.18 | - | -
DAPE: diaminopimelate epimerase | LL-2,6-Diaminoheptanedioate <-> meso-2,6-Diaminoheptanedioate | cytosol | 5.1.1.7 | - | -
DAPDC: diaminopimelate decarboxylase | H+ + meso-2,6-Diaminoheptanedioate -> CO2 + L-Lysine | cytosol | 4.1.1.20 | - | -
LYSDC: lysine decarboxylase | H+ + L-Lysine -> CO2 + 1,5-Diaminopentane | cytosol | 4.1.1.18 | - | -
SDPTA: succinyldiaminopimelate transaminase | 2-Oxoglutarate + N-Succinyl-LL-2,6-diaminoheptanedioate <-> L-Glutamate + N-Succinyl-2-L-amino-6-oxoheptanedioate | cytosol | 2.6.1.17 | - | -
DHDPS: dihydrodipicolinate synthase | Pyruvate + L-Aspartate 4-semialdehyde -> H+ + 2 H2O + 2,3-Dihydrodipicolinate | cytosol | - | - | -
DHDPRy: dihydrodipicolinate reductase (NADPH) | H+ + NADPH + 2,3-Dihydrodipicolinate -> NADP+ + 2,3,4,5-Tetrahydrodipicolinate | cytosol | 1.3.1.26 | - | -
THDPS: tetrahydrodipicolinate succinylase | H2O + 2,3,4,5-Tetrahydrodipicolinate + Succinyl-CoA -> CoA + N-Succinyl-2-L-amino-6-oxoheptanedioate | cytosol | 2.3.1.117 | - | -